Reactions with no subsystem in an organism or community that the file does not name (part 1 of 2)
Subsystem of GEM_ADVE_OB3b_pMMO_DC (junwony/OB3b_GEM), a genome-scale metabolic model of an organism or community that the file does not name. It holds 175 reactions and 195 genes.

1. FACOAL160(ISO), EC 6.2.1.3
   ATP + CoA + fa6 → PPi + AMP + fa6coa  (cytosol)
   Genes: ADVE02_v2_30026 and ADVE02_v2_12534 and ADVE02_v2_30029 and ADVE02_v2_11405 and ADVE02_v2_12278 and ADVE02_v2_30024 and ADVE02_v2_10271 and ADVE02_v2_12525 and ADVE02_v2_30027
   MetaNetX MNXR134818

2. isohexadecanoyl-1-acylglycerol-3-phosphate O-acyltransferase, EC 2.3.1.51
   fa6coa + 1-isohexadecanoyl-sn-glycerol 3-phosphate → CoA + H+ + 1,2-diisohexadecanoyl-sn-glycerol 3-phosphate  (cytosol)
   Genes: ADVE02_v2_10240 and ADVE02_v2_13042
   MetaNetX MNXR136215

3. isohexadecanoyl-phosphatidate cytidylyltransferase, EC 2.7.7.41
   CTP + 1,2-diisohexadecanoyl-sn-glycerol 3-phosphate ⇌ PPi + H+ + CDP-1,2-diisohexadecanoylglycerol  (cytosol)
   Genes: ADVE02_v2_13501 and ADVE02_v2_10560
   MetaNetX MNXR136221

4. isohexadecanoyl-CDPdiacylglycerol-serine O-phosphatidyltransferase, EC 2.7.8.8
   L-Serine + CDP-1,2-diisohexadecanoylglycerol → CMP + 2 H+ + Diisohexadecanoylphosphatidylserine  (cytosol)
   Genes: ADVE02_v2_14465
   MetaNetX MNXR136227

5. isohexadecanoyl-phosphatidylserine decarboxylase, EC 4.1.1.65
   2 H+ + Diisohexadecanoylphosphatidylserine ⇌ CO2 + Diisohexadecanoylphosphatidylethanolamine  (cytosol)
   Genes: ADVE02_v2_14466
   MetaNetX MNXR136233

6. isohexadecanoyl-CDPdiacylglycerol:sn-glycerol-3-phosphate 3-phosphatidyltransferase, EC 2.7.8.5
   Glycerol-3-phosphate + CDP-1,2-diisohexadecanoylglycerol ⇌ CMP + Diisohexadecanoylphosphatidylglycerophosphate  (cytosol)
   Genes: ADVE02_v2_10059 and ADVE02_v2_14390
   MetaNetX MNXR136260

7. isohexadecanoyl-glycerol-3-phosphate O-acyltransferase, EC 2.3.1.15
   Glycerol-3-phosphate + fa6coa → CoA + 1-isohexadecanoyl-sn-glycerol 3-phosphate  (cytosol)
   Genes: ADVE02_v2_14384 and ADVE02_v2_10432
   MetaNetX MNXR136207

8. 14-methyl-pentadecanoyl-ACP:[acyl-carrier-protein] transferase, EC 2.3.1.0
   CoA + 2 H+ + 14-methyl-pentadecanoyl-ACP ⇌ fa6coa + ACP  (cytosol)
   Genes: ADVE02_v2_11404 and ADVE02_v2_30102 and ADVE02_v2_20093 and ADVE02_v2_20096 and ADVE02_v2_30103 and ADVE02_v2_20094 and ADVE02_v2_30104 and ADVE02_v2_20095 and ADVE02_v2_20091 and ADVE02_v2_20097 and ADVE02_v2_30101 and ADVE02_v2_20076
   MetaNetX MNXR134953

9. [Acyl-carrier-protein] acetyltransferase
   CoA + Myristoyl-ACP ⇌ Myristoyl-CoA + ACP  (cytosol)
   Genes: ADVE02_v2_11404 and ADVE02_v2_30102 and ADVE02_v2_20093 and ADVE02_v2_20096 and ADVE02_v2_30103 and ADVE02_v2_20094 and ADVE02_v2_30104 and ADVE02_v2_20095 and ADVE02_v2_20091 and ADVE02_v2_20097 and ADVE02_v2_30101 and ADVE02_v2_20076
   MetaNetX MNXR123649

10. myristoyl-glycerol-3-phosphate O-acyltransferase, EC 2.3.1.15
   Glycerol-3-phosphate + Myristoyl-CoA → CoA + 1-tetradecanoyl-sn-glycerol 3-phosphate  (cytosol)
   Genes: ADVE02_v2_14384 and ADVE02_v2_10432
   MetaNetX MNXR126823

11. myristoyl-1-acylglycerol-3-phosphate O-acyltransferase, EC 2.3.1.51
   H+ + Myristoyl-CoA + 1-tetradecanoyl-sn-glycerol 3-phosphate → CoA + 1,2-ditetradecanoyl-sn-glycerol 3-phosphate  (cytosol)
   Genes: ADVE02_v2_10240 and ADVE02_v2_13042
   MetaNetX MNXR120587

12. stearyl-ACP:[acyl-carrier-protein] transferase, EC 2.3.1.3
   CoA + H+ + Octodecanoyl-ACP ⇌ strcoa + ACP  (cytosol)
   Genes: ADVE02_v2_11404 and ADVE02_v2_30102 and ADVE02_v2_20093 and ADVE02_v2_20096 and ADVE02_v2_30103 and ADVE02_v2_20094 and ADVE02_v2_20091 and ADVE02_v2_30104 and ADVE02_v2_20097 and ADVE02_v2_30101 and ADVE02_v2_20095 and ADVE02_v2_20076
   MetaNetX MNXR134954

13. stearoyl-1-acylglycerol-3-phosphate O-acyltransferase, EC 2.3.1.51
   H+ + strcoa + 1-octadecanoyl-sn-glycerol 3-phosphate → CoA + 1,2-dioctadecanoyl-sn-glycerol 3-phosphate  (cytosol)
   Genes: ADVE02_v2_10240 and ADVE02_v2_13042
   MetaNetX MNXR136209

14. 13-methyl-tetra-decanoyl-ACP:[acyl-carrier-protein] transferase, EC 2.3.1.0
   CoA + 2 H+ + 13-methyl-tetra-decanoyl-ACP ⇌ fa3coa + ACP  (cytosol)
   Genes: ADVE02_v2_11404 and ADVE02_v2_30102 and ADVE02_v2_20093 and ADVE02_v2_20096 and ADVE02_v2_30103 and ADVE02_v2_20094 and ADVE02_v2_20091 and ADVE02_v2_20095 and ADVE02_v2_30104 and ADVE02_v2_20097 and ADVE02_v2_30101 and ADVE02_v2_20076
   MetaNetX MNXR134950

15. isopentadecanoyl-glycerol-3-phosphate O-acyltransferase, EC 2.3.1.15
   Glycerol-3-phosphate + fa3coa → CoA + 1-isopentadecanoyl-sn-glycerol 3-phosphate  (cytosol)
   Genes: ADVE02_v2_14384 and ADVE02_v2_10432
   MetaNetX MNXR136205

16. isopentadecanoyl-1-acylglycerol-3-phosphate O-acyltransferase, EC 2.3.1.51
   fa3coa + 1-isopentadecanoyl-sn-glycerol 3-phosphate → CoA + H+ + 1,2-diisopentadecanoyl-sn-glycerol 3-phosphate  (cytosol)
   Genes: ADVE02_v2_10240 and ADVE02_v2_13042
   MetaNetX MNXR136213

17. isopentadecanoyl-phosphatidate cytidylyltransferase, EC 2.7.7.41
   CTP + 1,2-diisopentadecanoyl-sn-glycerol 3-phosphate ⇌ PPi + H+ + CDP-1,2-diisopentadecanoylglycerol  (cytosol)
   Genes: ADVE02_v2_13501 and ADVE02_v2_10560
   MetaNetX MNXR136219

18. isopentadecanoyl-CDPdiacylglycerol:sn-glycerol-3-phosphate 3-phosphatidyltransferase, EC 2.7.8.5
   Glycerol-3-phosphate + CDP-1,2-diisopentadecanoylglycerol ⇌ CMP + Diisopentadecanoylphosphatidylglycerophosphate  (cytosol)
   Genes: ADVE02_v2_10059 and ADVE02_v2_14390
   MetaNetX MNXR136258

19. isopentadecanoyl-CDPdiacylglycerol-serine O-phosphatidyltransferase, EC 2.7.8.8
   L-Serine + CDP-1,2-diisopentadecanoylglycerol → CMP + 2 H+ + Diisopentadecanoylphosphatidylserine  (cytosol)
   Genes: ADVE02_v2_14465
   MetaNetX MNXR136225

20. isopentadecanoyl-phosphatidylserine decarboxylase, EC 4.1.1.65
   2 H+ + Diisopentadecanoylphosphatidylserine ⇌ CO2 + Diisopentadecanoylphosphatidylethanolamine  (cytosol)
   Genes: ADVE02_v2_14466
   MetaNetX MNXR136231

21. 2-methylbutanoyl-CoA:[acyl-carrier-protein] transferase, EC 2.3.1.0
   2-Methylbutyryl-CoA + ACP ⇌ CoA + H+ + 2-methylbutyryl-ACP  (cytosol)
   Genes: ADVE02_v2_11404 and ADVE02_v2_30102 and ADVE02_v2_20093 and ADVE02_v2_20096 and ADVE02_v2_30103 and ADVE02_v2_20094 and ADVE02_v2_30104 and ADVE02_v2_20095 and ADVE02_v2_20091 and ADVE02_v2_20097 and ADVE02_v2_30101 and ADVE02_v2_20076
   MetaNetX MNXR134855

22. 4-methyl-3-oxo-hexanoyl-ACP:malonyl-[acyl-carrier-protein] C-acyltransferase (decarboxylating), EC 2.3.1.0
   Malonyl-acyl-carrierprotein- + 2-methylbutyryl-ACP → CO2 + ACP + 4-methyl-3-oxo-hexanoyl-ACP  (cytosol)
   Genes: ADVE02_v2_11830 and ADVE02_v2_11449 and ADVE02_v2_14383 and ADVE02_v2_12711 and ADVE02_v2_11400 and ADVE02_v2_30095
   MetaNetX MNXR134856

23. 2-methylpropionyl-CoA:[acyl-carrier-protein] transferase, EC 2.3.1.0
   Isobutyryl-CoA + ACP ⇌ CoA + H+ + isobutyryl-ACP  (cytosol)
   Genes: ADVE02_v2_11404 and ADVE02_v2_30102 and ADVE02_v2_20093 and ADVE02_v2_20096 and ADVE02_v2_30103 and ADVE02_v2_20094 and ADVE02_v2_20091 and ADVE02_v2_30104 and ADVE02_v2_20097 and ADVE02_v2_30101 and ADVE02_v2_20095 and ADVE02_v2_20076
   MetaNetX MNXR134905

24. 2-methylpropionyl-ACP:malonyl-[acyl-carrier-protein] C-acyltransferase (decarboxylating), EC 2.3.1.0
   Malonyl-acyl-carrierprotein- + isobutyryl-ACP → CO2 + ACP + 4-methyl-3-oxo-pentanoyl-ACP  (cytosol)
   Genes: ADVE02_v2_11830 and ADVE02_v2_11449 and ADVE02_v2_14383 and ADVE02_v2_12711 and ADVE02_v2_11400 and ADVE02_v2_30095
   MetaNetX MNXR134906

25. 14-methyl-hexa-decanoyl-ACP:[acyl-carrier-protein] transferase, EC 2.3.1.0
   CoA + 2 H+ + 14-methyl-hexa-decanoyl-ACP ⇌ fa12coa + ACP  (cytosol)
   Genes: ADVE02_v2_11404 and ADVE02_v2_30102 and ADVE02_v2_20093 and ADVE02_v2_20096 and ADVE02_v2_30103 and ADVE02_v2_20094 and ADVE02_v2_30104 and ADVE02_v2_20095 and ADVE02_v2_20091 and ADVE02_v2_20097 and ADVE02_v2_30101 and ADVE02_v2_20076
   MetaNetX MNXR134949

26. anteisoheptadecanoyl-1-acylglycerol-3-phosphate O-acyltransferase, EC 2.3.1.51
   fa12coa + 1-anteisoheptadecanoyl-sn-glycerol 3-phosphate → CoA + H+ + 1,2-dianteisoheptadecanoyl-sn-glycerol 3-phosphate  (cytosol)
   Genes: ADVE02_v2_10240 and ADVE02_v2_13042
   MetaNetX MNXR136211

27. anteisoheptadecanoyl-phosphatidate cytidylyltransferase, EC 2.7.7.41
   CTP + 1,2-dianteisoheptadecanoyl-sn-glycerol 3-phosphate ⇌ PPi + H+ + CDP-1,2-dianteisoheptadecanoylglycerol  (cytosol)
   Genes: ADVE02_v2_13501 and ADVE02_v2_10560
   MetaNetX MNXR136217

28. anteisoheptadecanoyl-CDPdiacylglycerol-serine O-phosphatidyltransferase, EC 2.7.8.8
   L-Serine + CDP-1,2-dianteisoheptadecanoylglycerol → CMP + 2 H+ + Dianteisoheptadecanoylphosphatidylserine  (cytosol)
   Genes: ADVE02_v2_14465
   MetaNetX MNXR136223

29. anteisoheptadecanoyl-phosphatidylserine decarboxylase, EC 4.1.1.65
   2 H+ + Dianteisoheptadecanoylphosphatidylserine ⇌ CO2 + Dianteisoheptadecanoylphosphatidylethanolamine  (cytosol)
   Genes: ADVE02_v2_14466
   MetaNetX MNXR136229

30. GramNegativeBiomass auto biomass
   DNA replication + 0.00309647 CoA + 0.00309647 fe3 + 0.211073 L-Threonine + 0.010648 Dianteisoheptadecanoylphosphatidylethanolamine + 0.00309647 Calomide + 0.010648 Isoheptadecanoylcardiolipin (B. subtilis) + 0.184355 L-Proline + 0.00309647 Zn2+ + 0.352233 L-Valine + 0.00309647 FAD + 0.219088 L-Glutamine + 0.00309647 Sulfate + 0.50987 Glycine + 0.241799 L-Isoleucine + 0.285438 L-Lysine + 0.246697 L-Arginine + 0.127801 L-Methionine + 0.0109243 dATP + 0.00309647 Pyridoxal phosphate + 0.0761465 L-Cysteine + 0.219088 L-Glutamate + 0.00309647 Co2+ + 0.00309647 Ca2+ + 0.00309647 GSH + 0.00309647 NADP + 0.375389 L-Leucine + 0.00309647 Riboflavin + 0.135407 GTP + 0.00309647 Tetrahydrofolate + 0.00309647 K+ + 0.00309647 5-Methyltetrahydrofolate + 0.0250106 core oligosaccharide lipid A + 0.00309647 S-Adenosyl-L-methionine + 0.00309647 Heme + 0.0908319 UTP + 0.179456 L-Serine + 0.00309647 Mn2+ + 0.00309647 TPP + 0.00309647 Cl- + RNA transcription + 0.00309647 Siroheme + 0.0211118 dGTP + 0.200831 L-Aspartate + 0.010648 Dianteisoheptadecanoylphosphatidylglycerol + 0.010648 Phosphatidylglycerol dioctadecanoyl + 0.00309647 10-Formyltetrahydrofolate + 0.00309647 Fe2+ + 0.010648 Stearoylcardiolipin (B. subtilis) + 0.00309647 Mg + 0.010648 Diisoheptadecanoylphosphatidylglycerol + 0.00309647 Putrescine + 0.010648 Anteisoheptadecanoylcardiolipin (B. subtilis) + 0.010648 Diisoheptadecanoylphosphatidylethanolamine + 0.200831 L-Asparagine + 0.0109243 TTP + 0.0250106 Bactoprenyl diphosphate + 0.0792636 L-Histidine + 0.00309647 ACP + 0.0841036 CTP + 0.0211118 dCTP + 0.154519 L-Phenylalanine + 0.427934 L-Alanine + 0.120677 L-Tyrosine + 0.00309647 NAD + 0.00309647 Cu2+ + 0.0472019 L-Tryptophan + 0.0250106 Peptidoglycan polymer (n subunits) + Protein biosynthesis + 40.1102 ATP + 0.010648 phosphatidylethanolamine dioctadecanoyl + 35.5403 H2O + 0.00033 H4MPT + 0.00309647 hemeO + 0.00309647 BIOT + 0.00309647 Ubiquinol-8 + 0.00309647 Menaquinol 8 + 0.00309647 2-Demethylmenaquinol 8 + 0.242483 PHB → Biomass + 0.00309647 apo-ACP + 0.48459 PPi + 40 H+ + 0.0250106 Peptidoglycan polymer (n-1 subunits) + 40 ADP + 39.9969 Phosphate  (cytosol)

31. Peptidoglycan subunit synthesis
   Undecaprenyl-diphospho-N-acetylmuramoyl--N-acetylglucosamine-L-ala-D-glu-meso-2-6-diaminopimeloyl-D-ala-D-ala + Peptidoglycan polymer (n-1 subunits) ⇌ Bactoprenyl diphosphate + Peptidoglycan polymer (n subunits)  (cytosol)
   Genes: ADVE02_v2_12661 and ADVE02_v2_12350 and ADVE02_v2_14310 and ADVE02_v2_11014
   MetaNetX MNXR136199

32. anteisoheptadecanoyl-CDPdiacylglycerol:sn-glycerol-3-phosphate 3-phosphatidyltransferase, EC 2.7.8.5
   Glycerol-3-phosphate + CDP-1,2-dianteisoheptadecanoylglycerol ⇌ CMP + Dianteisoheptadecanoylphosphatidylglycerophosphate  (cytosol)
   Genes: ADVE02_v2_10059 and ADVE02_v2_14390
   MetaNetX MNXR136256

33. anteisoheptadecanoyl-Phosphatidylglycerophosphate phosphohydrolase, EC 3.1.3.27
   H2O + Dianteisoheptadecanoylphosphatidylglycerophosphate → H+ + Phosphate + Dianteisoheptadecanoylphosphatidylglycerol  (cytosol)
   MetaNetX MNXR136262

34. anteisoheptadecanoyl-cardiolipin synthase
   2 Dianteisoheptadecanoylphosphatidylglycerol → Glycerol + Anteisoheptadecanoylcardiolipin (B. subtilis)  (cytosol)
   MetaNetX MNXR136334

35. anteisoheptadecanoyl-glycerol-3-phosphate O-acyltransferase, EC 2.3.1.15
   Glycerol-3-phosphate + fa12coa → CoA + 1-anteisoheptadecanoyl-sn-glycerol 3-phosphate  (cytosol)
   Genes: ADVE02_v2_14384 and ADVE02_v2_10432
   MetaNetX MNXR136203

36. 12-methyl-tetra-decanoyl-ACP:[acyl-carrier-protein] transferase, EC 2.3.1.0
   CoA + 2 H+ + 12-methyl-tetra-decanoyl-ACP ⇌ fa4coa + ACP  (cytosol)
   Genes: ADVE02_v2_30101 and ADVE02_v2_11404 and ADVE02_v2_30102 and ADVE02_v2_20093 and ADVE02_v2_30103 and ADVE02_v2_20094 and ADVE02_v2_30104 and ADVE02_v2_20095 and ADVE02_v2_20091 and ADVE02_v2_20097 and ADVE02_v2_20096 and ADVE02_v2_20076
   MetaNetX MNXR134948

37. anteisopentadecanoyl-glycerol-3-phosphate O-acyltransferase, EC 2.3.1.15
   Glycerol-3-phosphate + fa4coa → CoA + 1-anteisopentadecanoyl-sn-glycerol 3-phosphate  (cytosol)
   Genes: ADVE02_v2_14384 and ADVE02_v2_10432
   MetaNetX MNXR136206

38. anteisopentadecanoyl-1-acylglycerol-3-phosphate O-acyltransferase, EC 2.3.1.51
   fa4coa + 1-anteisopentadecanoyl-sn-glycerol 3-phosphate → CoA + H+ + 1,2-dianteisopentadecanoyl-sn-glycerol 3-phosphate  (cytosol)
   Genes: ADVE02_v2_10240 and ADVE02_v2_13042
   MetaNetX MNXR136214

39. anteisopentadecanoyl-phosphatidate cytidylyltransferase, EC 2.7.7.41
   CTP + 1,2-dianteisopentadecanoyl-sn-glycerol 3-phosphate ⇌ PPi + H+ + CDP-1,2-dianteisopentadecanoylglycerol  (cytosol)
   Genes: ADVE02_v2_13501 and ADVE02_v2_10560
   MetaNetX MNXR136220

40. anteisopentadecanoyl-CDPdiacylglycerol-serine O-phosphatidyltransferase, EC 2.7.8.8
   L-Serine + CDP-1,2-dianteisopentadecanoylglycerol → CMP + 2 H+ + Dianteisopentadecanoylphosphatidylserine  (cytosol)
   Genes: ADVE02_v2_14465
   MetaNetX MNXR136226

41. anteisopentadecanoyl-phosphatidylserine decarboxylase, EC 4.1.1.65
   2 H+ + Dianteisopentadecanoylphosphatidylserine ⇌ CO2 + Dianteisopentadecanoylphosphatidylethanolamine  (cytosol)
   Genes: ADVE02_v2_14466
   MetaNetX MNXR136232

42. anteisopentadecanoyl-CDPdiacylglycerol:sn-glycerol-3-phosphate 3-phosphatidyltransferase, EC 2.7.8.5
   Glycerol-3-phosphate + CDP-1,2-dianteisopentadecanoylglycerol ⇌ CMP + Dianteisopentadecanoylphosphatidylglycerophosphate  (cytosol)
   Genes: ADVE02_v2_10059 and ADVE02_v2_14390
   MetaNetX MNXR136259

43. 12-methyl-tridecanoyl-ACP:[acyl-carrier-protein] transferase, EC 2.3.1.0
   CoA + 2 H+ + 12-methyl-tridecanoyl-ACP ⇌ fa1coa + ACP  (cytosol)
   Genes: ADVE02_v2_11404 and ADVE02_v2_30102 and ADVE02_v2_20093 and ADVE02_v2_20096 and ADVE02_v2_30103 and ADVE02_v2_20094 and ADVE02_v2_30104 and ADVE02_v2_20095 and ADVE02_v2_20091 and ADVE02_v2_20097 and ADVE02_v2_30101 and ADVE02_v2_20076
   MetaNetX MNXR134952

44. isotetradecanoyl-1-acylglycerol-3-phosphate O-acyltransferase, EC 2.3.1.51
   fa1coa + 1-isotetradecanoyl-sn-glycerol 3-phosphate → CoA + H+ + 1,2-diisotetradecanoyl-sn-glycerol 3-phosphate  (cytosol)
   Genes: ADVE02_v2_10240 and ADVE02_v2_13042
   MetaNetX MNXR136212

45. isotetradecanoyl-phosphatidate cytidylyltransferase, EC 2.7.7.41
   CTP + 1,2-diisotetradecanoyl-sn-glycerol 3-phosphate ⇌ PPi + H+ + CDP-1,2-diisotetradecanoylglycerol  (cytosol)
   Genes: ADVE02_v2_13501 and ADVE02_v2_10560
   MetaNetX MNXR136218

46. isotetradecanoyl-CDPdiacylglycerol-serine O-phosphatidyltransferase, EC 2.7.8.8
   L-Serine + CDP-1,2-diisotetradecanoylglycerol → CMP + 2 H+ + Diisotetradecanoylphosphatidylserine  (cytosol)
   Genes: ADVE02_v2_14465
   MetaNetX MNXR136224

47. isotetradecanoyl-phosphatidylserine decarboxylase, EC 4.1.1.65
   2 H+ + Diisotetradecanoylphosphatidylserine ⇌ CO2 + Diisotetradecanoylphosphatidylethanolamine  (cytosol)
   Genes: ADVE02_v2_14466
   MetaNetX MNXR136230

48. isotetradecanoyl-CDPdiacylglycerol:sn-glycerol-3-phosphate 3-phosphatidyltransferase, EC 2.7.8.5
   Glycerol-3-phosphate + CDP-1,2-diisotetradecanoylglycerol ⇌ CMP + Diisotetradecanoylphosphatidylglycerophosphate  (cytosol)
   Genes: ADVE02_v2_10059 and ADVE02_v2_14390
   MetaNetX MNXR136257

49. isotetradecanoyl-glycerol-3-phosphate O-acyltransferase, EC 2.3.1.15
   Glycerol-3-phosphate + fa1coa → CoA + 1-isotetradecanoyl-sn-glycerol 3-phosphate  (cytosol)
   Genes: ADVE02_v2_14384 and ADVE02_v2_10432
   MetaNetX MNXR136204

50. 15-methyl-hexa-decanoyl-ACP:[acyl-carrier-protein] transferase, EC 2.3.1.0
   CoA + 2 H+ + 15-methyl-hexa-decanoyl-ACP ⇌ fa11coa + ACP  (cytosol)
   Genes: ADVE02_v2_30101 and ADVE02_v2_11404 and ADVE02_v2_30102 and ADVE02_v2_20093 and ADVE02_v2_30103 and ADVE02_v2_20094 and ADVE02_v2_20091 and ADVE02_v2_30104 and ADVE02_v2_20097 and ADVE02_v2_20096 and ADVE02_v2_20095 and ADVE02_v2_20076
   MetaNetX MNXR134951

51. isoheptadecanoyl-glycerol-3-phosphate O-acyltransferase, EC 2.3.1.15
   Glycerol-3-phosphate + fa11coa → CoA + 1-isoheptadecanoyl-sn-glycerol 3-phosphate  (cytosol)
   Genes: ADVE02_v2_14384 and ADVE02_v2_10432
   MetaNetX MNXR136202

52. isoheptadecanoyl-1-acylglycerol-3-phosphate O-acyltransferase, EC 2.3.1.51
   fa11coa + 1-isoheptadecanoyl-sn-glycerol 3-phosphate → CoA + H+ + 1,2-diisoheptadecanoyl-sn-glycerol 3-phosphate  (cytosol)
   Genes: ADVE02_v2_10240 and ADVE02_v2_13042
   MetaNetX MNXR136210

53. isoheptadecanoyl-phosphatidate cytidylyltransferase, EC 2.7.7.41
   CTP + 1,2-diisoheptadecanoyl-sn-glycerol 3-phosphate ⇌ PPi + H+ + CDP-1,2-diisoheptadecanoylglycerol  (cytosol)
   Genes: ADVE02_v2_13501 and ADVE02_v2_10560
   MetaNetX MNXR136216

54. isoheptadecanoyl-CDPdiacylglycerol-serine O-phosphatidyltransferase, EC 2.7.8.8
   L-Serine + CDP-1,2-diisoheptadecanoylglycerol → CMP + 2 H+ + Diisoheptadecanoylphosphatidylserine  (cytosol)
   Genes: ADVE02_v2_14465
   MetaNetX MNXR136222

55. isoheptadecanoyl-phosphatidylserine decarboxylase, EC 4.1.1.65
   2 H+ + Diisoheptadecanoylphosphatidylserine ⇌ CO2 + Diisoheptadecanoylphosphatidylethanolamine  (cytosol)
   Genes: ADVE02_v2_14466
   MetaNetX MNXR136228

56. isoheptadecanoyl-CDPdiacylglycerol:sn-glycerol-3-phosphate 3-phosphatidyltransferase, EC 2.7.8.5
   Glycerol-3-phosphate + CDP-1,2-diisoheptadecanoylglycerol ⇌ CMP + Diisoheptadecanoylphosphatidylglycerophosphate  (cytosol)
   Genes: ADVE02_v2_10059 and ADVE02_v2_14390
   MetaNetX MNXR136255

57. isoheptadecanoyl-Phosphatidylglycerophosphate phosphohydrolase, EC 3.1.3.27
   H2O + Diisoheptadecanoylphosphatidylglycerophosphate → Diisoheptadecanoylphosphatidylglycerol + H+ + Phosphate  (cytosol)
   MetaNetX MNXR136261

58. isoheptadecanoyl-cardiolipin synthase
   2 Diisoheptadecanoylphosphatidylglycerol → Glycerol + Isoheptadecanoylcardiolipin (B. subtilis)  (cytosol)
   MetaNetX MNXR136333

59. 3-methylbutanoyl-CoA:[acyl-carrier-protein] transferase, EC 2.3.1.0
   Isovaleryl-CoA + ACP ⇌ CoA + H+ + isovaleryl-ACP  (cytosol)
   Genes: ADVE02_v2_30101 and ADVE02_v2_11404 and ADVE02_v2_30102 and ADVE02_v2_20093 and ADVE02_v2_30103 and ADVE02_v2_20094 and ADVE02_v2_30104 and ADVE02_v2_20095 and ADVE02_v2_20091 and ADVE02_v2_20097 and ADVE02_v2_20096 and ADVE02_v2_20076
   MetaNetX MNXR134880

60. 3-methylbutanoyl-ACP:malonyl-[acyl-carrier-protein] C-acyltransferase (decarboxylating), EC 2.3.1.0
   Malonyl-acyl-carrierprotein- + isovaleryl-ACP → CO2 + ACP + 5-methyl-3-oxo-hexanoyl-ACP  (cytosol)
   Genes: ADVE02_v2_11830 and ADVE02_v2_11449 and ADVE02_v2_14383 and ADVE02_v2_12711 and ADVE02_v2_11400 and ADVE02_v2_30095
   MetaNetX MNXR134881

61. 5-methyl-3-oxo-hexanoyl-ACP:NADP+ oxidoreductase, EC 1.1.1.0
   NADPH + H+ + 5-methyl-3-oxo-hexanoyl-ACP ⇌ NADP + 5-methyl-3-hydroxy-hexanoyl-ACP  (cytosol)
   Genes: ADVE02_v2_20092 and ADVE02_v2_12828 and ADVE02_v2_11402 and ADVE02_v2_12476
   MetaNetX MNXR134882

62. 5-methyl-3-hydroxy-hexanoyl-ACP hydro-lyase, EC 4.2.1.0
   5-methyl-3-hydroxy-hexanoyl-ACP → 5-methyl-trans-hex-2-enoyl-ACP + H2O  (cytosol)
   MetaNetX MNXR134883

63. 5-methyl-trans-hex-2-enoyl-ACP:NAD+ oxidoreductase (A-specific), EC 1.3.1.0
   NADH + H+ + 5-methyl-trans-hex-2-enoyl-ACP → NAD + 5-methyl-hexanoyl-ACP  (cytosol)
   Genes: ADVE02_v2_13177 and ADVE02_v2_11585
   MetaNetX MNXR134936

64. 5-methyl-hexanoyl-ACP:malonyl-[acyl-carrier-protein] C-acyltransferase (decarboxylating), EC 2.3.1.0
   Malonyl-acyl-carrierprotein- + 5-methyl-hexanoyl-ACP → CO2 + ACP + 7-methyl-3-oxo-octanoyl-ACP  (cytosol)
   Genes: ADVE02_v2_11830 and ADVE02_v2_11449 and ADVE02_v2_14383 and ADVE02_v2_12711 and ADVE02_v2_11400 and ADVE02_v2_30095
   MetaNetX MNXR134885

65. 7-methyl-3-oxo-octanoyl-ACP:NADP+ oxidoreductase, EC 1.1.1.0
   NADPH + H+ + 7-methyl-3-oxo-octanoyl-ACP ⇌ NADP + 7-methyl-3-hydroxy-octanoyl-ACP  (cytosol)
   Genes: ADVE02_v2_11402 and ADVE02_v2_20092 and ADVE02_v2_12828 and ADVE02_v2_12476
   MetaNetX MNXR134886

66. 7-methyl-3-hydroxy-octanoyl-ACP hydro-lyase, EC 4.2.1.0
   7-methyl-3-hydroxy-octanoyl-ACP → 7-methyl-trans-oct-2-enoyl-ACP + H2O  (cytosol)
   MetaNetX MNXR134887

67. 7-methyl-trans-oct-2-enoyl-ACP:NAD+ oxidoreductase (A-specific), EC 1.3.1.0
   NADH + H+ + 7-methyl-trans-oct-2-enoyl-ACP → NAD + 7-methyl-octanoyl-ACP  (cytosol)
   Genes: ADVE02_v2_13177 and ADVE02_v2_11585
   MetaNetX MNXR134937

68. 7-methyl-octanoyl-ACP:malonyl-[acyl-carrier-protein] C-acyltransferase (decarboxylating), EC 2.3.1.0
   Malonyl-acyl-carrierprotein- + 7-methyl-octanoyl-ACP → CO2 + ACP + 9-methyl-3-oxo-decanoyl-ACP  (cytosol)
   Genes: ADVE02_v2_11830 and ADVE02_v2_11449 and ADVE02_v2_14383 and ADVE02_v2_12711 and ADVE02_v2_11400 and ADVE02_v2_30095
   MetaNetX MNXR134889

69. 9-methyl-3-oxo-decanoyl-ACP:NADP+ oxidoreductase, EC 1.1.1.0
   NADPH + H+ + 9-methyl-3-oxo-decanoyl-ACP ⇌ NADP + 9-methyl-3-hydroxy-decanoyl-ACP  (cytosol)
   Genes: ADVE02_v2_20092 and ADVE02_v2_12828 and ADVE02_v2_11402 and ADVE02_v2_12476
   MetaNetX MNXR134890

70. 9-methyl-3-hydroxy-decanoyl-ACP hydro-lyase, EC 4.2.1.0
   9-methyl-3-hydroxy-decanoyl-ACP → 9-methyl-trans-dec-2-enoyl-ACP + H2O  (cytosol)
   MetaNetX MNXR134891

71. 9-methyl-trans-dec-2-enoyl-ACP:NAD+ oxidoreductase (A-specific), EC 1.3.1.0
   NADH + H+ + 9-methyl-trans-dec-2-enoyl-ACP → NAD + 9-methyl-decanoyl-ACP  (cytosol)
   Genes: ADVE02_v2_13177 and ADVE02_v2_11585
   MetaNetX MNXR134938

72. 9-methyl-decanoyl-ACP:malonyl-[acyl-carrier-protein] C-acyltransferase (decarboxylating), EC 2.3.1.0
   Malonyl-acyl-carrierprotein- + 9-methyl-decanoyl-ACP → CO2 + ACP + 11-methyl-3-oxo-dodecanoyl-ACP  (cytosol)
   Genes: ADVE02_v2_11830 and ADVE02_v2_11449 and ADVE02_v2_14383 and ADVE02_v2_12711 and ADVE02_v2_11400 and ADVE02_v2_30095
   MetaNetX MNXR134893

73. 11-methyl-3-oxo-dodecanoyl-ACP:NADP+ oxidoreductase, EC 1.1.1.0
   NADPH + H+ + 11-methyl-3-oxo-dodecanoyl-ACP ⇌ NADP + 11-methyl-3-hydroxy-dodecanoyl-ACP  (cytosol)
   Genes: ADVE02_v2_20092 and ADVE02_v2_12828 and ADVE02_v2_11402 and ADVE02_v2_12476
   MetaNetX MNXR134894

74. 11-methyl-3-hydroxy-dodecanoyl-ACP hydro-lyase, EC 4.2.1.0
   11-methyl-3-hydroxy-dodecanoyl-ACP → H2O + 11-methyl-trans-dodec-2-enoyl-ACP  (cytosol)
   MetaNetX MNXR134895

75. 11-methyl-trans-dodec-2-enoyl-ACP:NAD+ oxidoreductase (A-specific), EC 1.3.1.0
   NADH + H+ + 11-methyl-trans-dodec-2-enoyl-ACP → NAD + 11-methyl-dodecanoyl-ACP  (cytosol)
   Genes: ADVE02_v2_13177 and ADVE02_v2_11585
   MetaNetX MNXR134939

76. 11-methyl-dodecanoyl-ACP:malonyl-[acyl-carrier-protein] C-acyltransferase (decarboxylating), EC 2.3.1.0
   Malonyl-acyl-carrierprotein- + 11-methyl-dodecanoyl-ACP → CO2 + ACP + 13-methyl-3-oxo-tetra-decanoyl-ACP  (cytosol)
   Genes: ADVE02_v2_11830 and ADVE02_v2_11449 and ADVE02_v2_14383 and ADVE02_v2_12711 and ADVE02_v2_11400 and ADVE02_v2_30095
   MetaNetX MNXR134897

77. 13-methyl-3-oxo-tetra-decanoyl-ACP:NADP+ oxidoreductase, EC 1.1.1.0
   NADPH + H+ + 13-methyl-3-oxo-tetra-decanoyl-ACP ⇌ NADP + 13-methyl-3-hydroxy-tetra-decanoyl-ACP  (cytosol)
   Genes: ADVE02_v2_20092 and ADVE02_v2_12828 and ADVE02_v2_11402 and ADVE02_v2_12476
   MetaNetX MNXR134898

78. 13-methyl-3-hydroxy-tetra-decanoyl-ACP hydro-lyase, EC 4.2.1.0
   13-methyl-3-hydroxy-tetra-decanoyl-ACP → 13-methyl-trans-tetra-dec-2-enoyl-ACP + H2O  (cytosol)
   MetaNetX MNXR134899

79. 13-methyl-trans-tetra-dec-2-enoyl-ACP:NAD+ oxidoreductase (A-specific), EC 1.3.1.0
   NADH + H+ + 13-methyl-trans-tetra-dec-2-enoyl-ACP → NAD + 13-methyl-tetra-decanoyl-ACP  (cytosol)
   Genes: ADVE02_v2_13177 and ADVE02_v2_11585
   MetaNetX MNXR134940

80. 13-methyl-tetra-decanoyl-ACP:malonyl-[acyl-carrier-protein] C-acyltransferase (decarboxylating), EC 2.3.1.0
   Malonyl-acyl-carrierprotein- + 13-methyl-tetra-decanoyl-ACP → CO2 + ACP + 15-methyl-3-oxo-hexa-decanoyl-ACP  (cytosol)
   Genes: ADVE02_v2_11830 and ADVE02_v2_11449 and ADVE02_v2_14383 and ADVE02_v2_12711 and ADVE02_v2_11400 and ADVE02_v2_30095
   MetaNetX MNXR134901